One subsystem of P_capillosus (behzadk/ParaGEM), a genome-scale metabolic model of an organism or community that the file does not name: 8 reactions and 8 genes.
The model file names no subsystems; reactions are grouped by the subsystem or pathway that their identifiers have in BiGG, VMH, KEGG or MetaCyc, so a group may be only a fragment of its pathway.

1. Alanine glyoxylate aminotransferase  irreversible, EC 2.6.1.44
   L-Alanine + Glyoxylate <=> Glycine + Pyruvate  (cytosol)

2. Glycine hydroxymethyltransferase, reversible, EC 2.1.2.1
   L-Serine + 5,6,7,8-Tetrahydrofolate <=> Glycine + H2O + 5,10-Methylenetetrahydrofolate  (cytosol)
   Genes: EDN00273_1

3. Glycine C-acetyltransferase, EC 2.3.1.37
   Acetyl-CoA + Glycine <=> L-2-Amino-3-oxobutanoate + CoA  (cytosol)

4. Glycerate kinase, EC 2.7.1.31
   ATP + (R)-Glycerate => D-Glycerate 2-phosphate + ADP + H+  (cytosol)
   Genes: EDM97819_1

5. Phosphoglycerate dehydrogenase, EC 1.1.1.95
   3-Phospho-D-glycerate + NAD+ => 3-Phosphohydroxypyruvate + H+ + NADH  (cytosol)
   Genes: EDM99362_1

6. Phosphoserine transaminase, EC 2.6.1.52
   3-Phosphohydroxypyruvate + L-Glutamate => 2-Oxoglutarate + O-Phospho-L-serine  (cytosol)
   Genes: EDM99361_1

7. Phosphoserine phosphatase (L-serine), EC 3.1.3.3
   H2O + O-Phospho-L-serine => Phosphate + L-Serine  (cytosol)
   Genes: EDM97379_1

8. L-serine deaminase, EC 4.3.1.19
   L-Serine => Ammonium + Pyruvate  (cytosol)
   Genes: EDN02126_1 or (EDM97763_1 and EDM97764_1)

Genes: EDN00273_1, EDM97819_1, EDM99362_1, EDM99361_1, EDM97379_1, EDN02126_1, EDM97763_1, EDM97764_1

Subsystem: Glycine and Serine Metabolism